One subsystem of MM130.1 (migp11/consistency-analysis), a genome-scale metabolic model of an organism or community that the file does not name: 15 reactions and 1 gene.

1. Phenylpyruvate:oxygen oxidoreductase (hydroxylating,decarboxylating), EC 1.13.11.27
   O2 + Phenylpyruvate -> 2-Hydroxyphenylacetate + CO2  (cytosol)
   Genes: GENE

2. Phenylacetaldehyde:NAD+ oxidoreductase, EC 1.2.1.5
   alpha-Tolualdehyde + H2O + NAD <-> NADH + PACT + H+  (cytosol)
   Genes: GENE

3. 3,4-Dihydroxyphenylacetate:oxygen 2,3-oxidoreductase (decyclizing), EC 1.13.11.15
   O2 + Homoprotocatechuate -> H+ + 5-Carboxymethyl-2-hydroxymuconic semialdehyde  (cytosol)
   Genes: GENE

4. 5-carboxymethyl-2-hydroxymuconic-semialdehyde:NAD+ oxidoreductase, EC 1.2.1.45
   5-Carboxymethyl-2-hydroxymuconic semialdehyde + H2O + NAD -> NADH + 5-Carboxymethyl-2-hydroxymuconate + 2 H+  (cytosol)
   Genes: GENE

5. 5-Carboxymethyl-2-hydroxymuconate, EC 5.3.3.10
   5-Carboxymethyl-2-hydroxymuconate -> 5-Carboxy-2-oxohept-3-enedioate  (cytosol)
   Genes: GENE

6. TYRt6, EC 2.A.3.1.-
   H+ [extracellular] + DL-Tyrosine [extracellular] <-> H+ [cytosol] + DL-Tyrosine [cytosol]
   Genes: GENE

7. L-Tyrosine carboxy-lyase, EC 4.1.1.25
   DL-Tyrosine + H+ -> Tyramine + CO2  (cytosol)
   Genes: GENE

8. PHEt6, EC 2.A.3.1.-
   H+ [extracellular] + L-Phenylalanine [extracellular] <-> H+ [cytosol] + L-Phenylalanine [cytosol]
   Genes: GENE

9. L-Phenylalanine carboxy-lyase, EC 4.1.1.28
   L-Phenylalanine + H+ -> Phenethylamine + CO2  (cytosol)
   Genes: GENE

10. L-Phenylalanine,tetrahydrobiopterin:oxygen oxidoreductase, EC 1.14.16.1
   O2 + L-Phenylalanine + Tetrahydrobiopterin -> Dihydrobiopterin + H2O + DL-Tyrosine  (cytosol)
   Genes: GENE

11. L-tryptophan transport in via proton symport, EC 2.A.3.1.-
   alpha-Amino-beta-(3-indolyl)-propionic acid [extracellular] + H+ [extracellular] <-> H+ [cytosol] + alpha-Amino-beta-(3-indolyl)-propionic acid [cytosol]
   Genes: GENE

12. L-Tryotophan indole-lyase (deaminating), EC 4.1.99.1
   alpha-Amino-beta-(3-indolyl)-propionic acid + H2O -> NH3 + Pyruvate + indol  (cytosol)
   Genes: GENE

13. L-Tryptophan:oxygen 2-oxidoreductase(decarboxylating), EC 1.13.12.3
   O2 + alpha-Amino-beta-(3-indolyl)-propionic acid -> CO2 + Indole-3-acetamide + H2O  (cytosol)
   Genes: GENE

14. Indole-3-acetamide amidohydrolase, EC 3.5.1.4
   Indole-3-acetamide + H2O -> NH3 + Indoleacetate  (cytosol)
   Genes: GENE

15. L-Tryptophan decarboxy-lyase, EC 4.1.1.28
   alpha-Amino-beta-(3-indolyl)-propionic acid + H+ -> Tryptamine + CO2  (cytosol)
   Genes: GENE

Subsystem: Aromatic amino acid degradation